# Cardiolipin Biosynthesis CL(i-15:0/i-17:0/i-17:0/i-18:0) (PW478076)

Organism: Homo sapiens
Category: Metabolic

## Description
Cardiolipin (CL) is an important component of the inner mitochondrial membrane where it constitutes about 20% of the total lipid composition. It is essential for the optimal function of numerous enzymes that are involved in mitochondrial energy metabolism (Wikipedia). Cardiolipin biosynthesis occurs mainly in the mitochondria, but there also exists an alternative synthesis route for CDP-diacylglycerol that takes place in the endoplasmic reticulum. This second route may supplement this pathway. All membrane-localized enzymes are coloured dark green in the image. First, dihydroxyacetone phosphate (or glycerone phosphate) from glycolysis is used by the cytosolic enzyme glycerol-3-phosphate dehydrogenase [NAD(+)] to synthesize sn-glycerol 3-phosphate. Second, the mitochondrial outer membrane enzyme glycerol-3-phosphate acyltransferase esterifies an acyl-group to the sn-1 position of sn-glycerol 3-phosphate to form 1-acyl-sn-glycerol 3-phosphate (lysophosphatidic acid or LPA). Third, the enzyme 1-acyl-sn-glycerol-3-phosphate acyltransferase converts LPA into phosphatidic acid (PA or 1,2-diacyl-sn-glycerol 3-phosphate) by esterifying an acyl-group to the sn-2 position of the glycerol backbone. PA is then transferred to the inner mitochondrial membrane to continue cardiolipin synthesis. Fourth, magnesium-dependent phosphatidate cytidylyltransferase catalyzes the conversion of PA into CDP-diacylglycerol. Fifth, CDP-diacylglycerol--glycerol-3-phosphate 3-phosphatidyltransferase synthesizes phosphatidylglycerophosphate (PGP). Sixth, phosphatidylglycerophosphatase and protein-tyrosine phosphatase dephosphorylates PGP to form phosphatidylglycerol (PG). Last, cardiolipin synthase catalyzes the synthesis of cardiolipin by transferring a phosphatidyl group from a second CDP-diacylglycerol to PG. It requires a divalent metal cation cofactor.

## Proteins
Glycerol-3-phosphate dehydrogenase [NAD(+)], cytoplasmic (GPD1, P21695); 1-Acyl-sn-glycerol-3-phosphate acyltransferase epsilon (AGPAT5, Q9NUQ2); Phosphatidate cytidylyltransferase 2 (CDS2, O95674); CDP-diacylglycerol--glycerol-3-phosphate 3-phosphatidyltransferase, mitochondrial (PGS1, Q32NB8); Phosphatidylglycerophosphatase and protein-tyrosine phosphatase 1 (PTPMT1, Q8WUK0); Cardiolipin synthase (CRLS1, Q9UJA2); Glycerol-3-phosphate acyltransferase

## Genes in the diagram
GPAM

## Metabolites
CDP-DG(i-15:0/i-17:0); CDP-DG(i-17:0/i-18:0); Coenzyme A; Cytidine monophosphate; Cytidine triphosphate; Dihydroxyacetone phosphate; Glycerol 3-phosphate; Hydrogen Ion; Isoheptadecanoyl-CoA; Isopentadecanoyl-CoA; LysoPA(i-15:0/0:0); NAD; NADH; PA(i-15:0/i-17:0); PG(16:0/16:0); Phosphate; Pyrophosphate; Water

## Reactions among these elements
1. Dihydroxyacetone phosphate + NADH => Glycerol 3-phosphate + NAD; catalyst: Glycerol-3-phosphate dehydrogenase [NAD(+)], cytoplasmic (GPD1)
2. Isopentadecanoyl-CoA + Glycerol 3-phosphate => Coenzyme A + LysoPA(i-15:0/0:0); catalyst: Glycerol-3-phosphate acyltransferase

## References
PMID 16678169, PMID 21173190, PMID 22409430, PMID 16460752